A KEGG organism pathway
Organism: Sphingomonas sp. LK11 (Prokaryotes > Bacteria > Alphaproteobacteria > Sphingomonas)
Projected from a reference pathway through KEGG orthologs, so not all of it need apply to this organism.

Reactions:
- Succinate + Quinone => Fumarate + Hydroquinone. Quinone + Succinate <=> Hydroquinone + Fumarate (R02164, EC 1.3.5.1). Catalysed by succinate dehydrogenase flavoprotein subunit: AV944_17355; succinate dehydrogenase iron-sulfur subunit: AV944_16230; succinate dehydrogenase cytochrome b subunit: AV944_17345; succinate dehydrogenase membrane anchor subunit: AV944_17350.
- Ubiquinone + NADH + H+ => Ubiquinol + NAD+. Ubiquinone + NADH + H+ + 4 H+ <=> Ubiquinol + NAD+ + 4 H+ (R11945, EC 7.1.1.2). Catalysed by NADH-quinone oxidoreductase subunit A: AV944_12945; NADH-quinone oxidoreductase subunit B: AV944_12940; NADH-quinone oxidoreductase subunit C: AV944_12935; NADH-quinone oxidoreductase subunit D: AV944_12930; NADH-quinone oxidoreductase subunit E: AV944_12925; NADH-quinone oxidoreductase subunit F: AV944_12920; NADH-quinone oxidoreductase subunit H: AV944_12910; NADH-quinone oxidoreductase subunit I: AV944_12905; NADH-quinone oxidoreductase subunit J: AV944_12900; NADH-quinone oxidoreductase subunit K: AV944_12895; NADH-quinone oxidoreductase subunit L: AV944_12890; NADH-quinone oxidoreductase subunit M: AV944_12885; NADH-quinone oxidoreductase subunit N: AV944_12880.

Other genes on the map:
- AV944_11675: pyridine nucleotide-disulfide oxidoreductase [K03885; EC 1.6.5.9]
- AV944_15810: ubiquinol-cytochrome c reductase iron-sulfur subunit [K00411; EC 7.1.1.8]
- AV944_15815: cytochrome B [K00412]
- AV944_15820: cytochrome C [K00413]
- AV944_02800: protoheme IX farnesyltransferase [K02257; EC 2.5.1.141]
- AV944_10800: cytochrome o ubiquinol oxidase subunit IV [K02300]
- AV944_17270: cytochrome O ubiquinol oxidase [K02300]
- AV944_02790: cytochrome B562 [K02276; EC 7.1.1.9]
- AV944_02820: cytochrome C oxidase subunit I [K02274; EC 7.1.1.9]
- AV944_14010: cytochrome ubiquinol oxidase subunit I [K15408; EC 7.1.1.9]
- AV944_14005: cytochrome B [K02275; EC 7.1.1.9]
- AV944_02825: cytochrome C oxidase subunit II [K02275; EC 7.1.1.9]
- AV944_02795: cytochrome C oxidase assembly protein [K02258]
- AV944_08935: heme A synthase [K02259; EC 1.17.99.9]
- AV944_10795: cytochrome o ubiquinol oxidase subunit III [K02299]
- AV944_17275: cytochrome o ubiquinol oxidase subunit III [K02299]
- AV944_10790: cytochrome ubiquinol oxidase subunit I [K02298; EC 7.1.1.3]
- AV944_10785: cytochrome ubiquinol oxidase subunit II [K02297; EC 7.1.1.3]
- AV944_17285: cytochrome ubiquinol oxidase subunit II [K02297; EC 7.1.1.3]
- AV944_09040: cytochrome D ubiquinol oxidase subunit I [K00425; EC 7.1.1.7]
- AV944_01510: cytochrome d terminal oxidase subunit 1 [K00425; EC 7.1.1.7]
- AV944_09035: ubiquinol oxidase subunit II [K00426; EC 7.1.1.7]
- AV944_01515: cytochrome d ubiquinol oxidase subunit 2 [K00426; EC 7.1.1.7]
- AV944_06155: cytochrome C [K08738]
- AV944_08160: cytochrome C [K08738]
- AV944_15900: cytochrome C [K08738]
- AV944_05330: ATP synthase subunit alpha [K02111; EC 7.1.2.2, 7.2.2.1]
- AV944_05345: ATP synthase subunit beta [K02112; EC 7.1.2.2, 7.2.2.1]
- AV944_05335: ATP synthase F0F1 subunit gamma [K02115]
- AV944_05325: ATP synthase subunit delta [K02113]
- atpC (AV944_05355): ATP synthase F0F1 subunit epsilon [K02114]
- AV944_15735: ATP synthase F0F1 subunit A [K02108]
- AV944_15720: ATP synthase subunit B [K02109]
- AV944_15725: ATPase [K02109]
- AV944_15730: ATP synthase subunit C [K02110]
- AV944_02990: inorganic pyrophosphatase [K01507; EC 3.6.1.1]
- AV944_11360: RNA degradosome polyphosphate kinase [K00937; EC 2.7.4.1]
- AV944_17215: polyphosphate kinase [K22468; EC 2.7.4.34]

Name of this pathway: Oxidative phosphorylation - Sphingomonas sp. LK11
KEGG pathway splk00190
Class: Metabolism > Energy metabolism

Modules complete in this genome:
- Succinate dehydrogenase, prokaryotes (M00149)
- Cytochrome bc1 complex respiratory unit (M00151)
- Cytochrome c oxidase, prokaryotes (M00155)
- Cytochrome o ubiquinol oxidase (M00417)
- F-type ATPase, prokaryotes and chloroplasts (M00157)
